One subsystem of carve_LBmedium_Btheta (inestm28/BioinformaticsDissertation2022), a genome-scale metabolic model of an organism or community that the file does not name: 12 reactions and 18 genes.
The model file names no subsystems; reactions are grouped by the subsystem or pathway that their identifiers have in BiGG, VMH, KEGG or MetaCyc, so a group may be only a fragment of its pathway.

reaction | equation | compartment | EC | gene rule | PMID
ATP:GTP 3'-diphosphotransferase | ATP + GTP → AMP + Guanosine 3'-diphosphate 5'-triphosphate + H+ | cytosol | 2.7.6.5 | WP_008760913.1 | -
Lipoate-ATP adenylate transferase | ATP + H+ + Lipoate → Lipoyl-AMP + Diphosphate | cytosol | - | WP_008766154.1 | -
Nucleotide phosphatase | Nicotinate D-ribonucleoside + Phosphate ⇌ Nicotinate + Alpha-D-Ribose 1-phosphate + H+ | cytosol | - | - | -
Pantothenate synthase | Beta-Alanine + ATP + (R)-Pantoate → AMP + (R)-Pantothenate + Diphosphate + H+ | cytosol | - | WP_008764495.1 | -
Riboflavin synthase | 4-(1-D-Ribitylamino)-5-aminouracil + 3,4-dihydroxy-2-butanone 4-phosphate → 6,7-Dimethyl-8-(1-D-ribityl)lumazine + 2 H2O + Phosphate | cytosol | - | WP_008764452.1 | -
Staphyloferrin A Mediated Iron Acquisition | Fe2+ + Staphyloferrin A ⇌ Iron bound extracellular staphyloferrin A | extracellular space | - | WP_008766586.1 | -
Staphyloferrin B Mediated Iron Acquisition | Fe2+ + Staphyloferrin B ⇌ Iron bound extracellular staphyloferrin B | extracellular space | - | WP_008766586.1 | -
Superoxide dismutase | 2 Superoxide anion + 2 H+ → Hydrogen peroxide + O2 | cytosol | - | WP_011107376.1 | -
Hydrogen peroxide reductase (thioredoxin) | Hydrogen peroxide + Reduced thioredoxin → 2 H2O + Oxidized thioredoxin | cytosol | 1.11.1.15, 1.11.1.16 | WP_008759608.1 or WP_008761158.1 or WP_008762996.1 or (WP_008759608.1 and WP_008760349.1) or (WP_008759608.1 and WP_062695883.1) or (WP_008760349.1 and WP_008760534.1) or (WP_008760349.1 and WP_008762320.1) or (WP_008760349.1 and WP_008766216.1) or (WP_008762320.1 and WP_062695883.1) or (WP_008759608.1 and WP_008761950.1 and WP_062695883.1) or (WP_008761950.1 and WP_008762320.1 and WP_062695883.1) | -
Glycine-cleavage complex | GcvH N6-(lipoyl)lysine + Glycine + H+ → CO2 + S-Aminomethyldihydrolipoylprotein (gcvH) | cytosol | - | WP_008765165.1 | -
Glycine cleavage complex | S-Aminomethyldihydrolipoylprotein (gcvH) + 5,6,7,8-Tetrahydrofolate → Dihydrolipolprotein (gcvH) + 5,10-Methylenetetrahydrofolate + Ammonium | cytosol | - | WP_008764743.1 and WP_008765165.1 | -
Glycine-cleavage complex | Dihydrolipolprotein (gcvH) + NAD+ ⇌ GcvH N6-(lipoyl)lysine + H+ + NADH | cytosol | - | WP_008765165.1 and WP_011108698.1 | -

Subsystem: Cofactor and Prosthetic Group Metabolism